Membrane Lipid Metabolism in Mycoplasma glycophilum ATCC 35277
Subsystem of EMBL GEMs Mycoplasma glycophilum ATCC 35277, a genome-scale metabolic model of Mycoplasma glycophilum ATCC 35277. It holds 16 reactions and 1 gene.
The model file names no subsystems; reactions are grouped by the subsystem or pathway that their identifiers have in BiGG, VMH, KEGG or MetaCyc, so a group may be only a fragment of its pathway.

- 3-Oxooctadecanoyl-CoA + CoA <=> Acetyl-CoA + Palmitoyl-CoA (n-C16:0CoA) in the cytosol. Acetyl-CoA acyltransferase (hexadecanoyl-CoA), (r), no gene assigned.
- 2 Acetyl-CoA <=> Acetoacetyl-CoA + CoA in the cytosol. Acetyl-CoA C-acetyltransferase (EC 2.3.1.9), no gene assigned.
- Acetyl-CoA + Tetradecanoyl-CoA (n-C14:0CoA) <=> 3-Oxohexadecanoyl-CoA + CoA in the cytosol. Acetyl-CoA C-acyltransferase (tetradecanoyl-CoA) (r) (EC 2.3.1.9), no gene assigned.
- 3-Oxohexadecanoyl-CoA + H+ + NADH <=> (S)-3-Hydroxyhexadecanoyl-CoA + NAD+ in the cytosol. 3-hydroxyacyl-CoA dehydrogenase (3-oxohexadecanoyl-CoA) (EC 1.1.1.35), no gene assigned.
- (S)-3-Hydroxyhexadecanoyl-CoA <=> H2O + Trans-Hexadec-2-enoyl-CoA in the cytosol. 3-hydroxyacyl-CoA dehydratase (3-hydroxyhexadecanoyl-CoA) (EC 4.2.1.74), no gene assigned.
- Hexadecenoyl-CoA (n-C16:1CoA) <=> Trans-Hexadec-2-enoyl-CoA in the cytosol. 3-cis-2-trans-enoyl-CoA isomerase (EC 5.3.3.8), no gene assigned.
- Acetyl-CoA + ATP + Bicarbonate => ADP + H+ + Malonyl-CoA + Phosphate in the cytosol. Acetyl-CoA carboxylase (EC 6.4.1.2), no gene assigned.
- Acyl carrier protein + Malonyl-CoA <=> CoA + Malonyl-[acyl-carrier protein] in the cytosol. Malonyl-CoA-ACP transacylase (EC 2.3.1.86), no gene assigned.
- Acetoacetyl-ACP + 14 H+ + 4 Malonyl-[acyl-carrier protein] + 10 NADPH => 4 Acyl carrier protein + 4 CO2 + Dodecanoyl-ACP (n-C12:0ACP) + 5 H2O + 10 NADP+ in the cytosol. Fatty acid biosynthesis (n-C12:0), no gene assigned.
- Acetoacetyl-ACP + 22 H+ + 7 Malonyl-[acyl-carrier protein] + 15 NADPH => 7 Acyl carrier protein + 7 CO2 + 8 H2O + 15 NADP+ + Cis-octadec-11-enoyl-[acyl-carrier protein] (n-C18:1) in the cytosol. Fatty acid biosynthesis (n-C18:1), no gene assigned.
- Acetyl-CoA + H+ + Malonyl-[acyl-carrier protein] => Acetoacetyl-ACP + CO2 + CoA in the cytosol. Beta-ketoacyl-ACP synthase (2) (EC 2.3.1.180), no gene assigned.
- Octadecenoyl-CoA (n-C18:1CoA) <=> Trans-Octadec-2-enoyl-CoA in the cytosol. 3-cis-2-trans-enoyl-CoA isomerase (EC 5.3.3.8), no gene assigned.
- (S)-3-Hydroxyoctadecanoyl-CoA <=> H2O + Trans-Octadec-2-enoyl-CoA in the cytosol. 3-hydroxyacyl-CoA dehydratase (3-hydroxyoctadecanoyl-CoA) (EC 4.2.1.134), no gene assigned.
- 3-Oxooctadecanoyl-CoA + H+ + NADH <=> (S)-3-Hydroxyoctadecanoyl-CoA + NAD+ in the cytosol. 3-hydroxyacyl-CoA dehydrogenase (3-oxooctadecanoyl-CoA), peroxisomal (EC 1.1.1.35), no gene assigned.
- H2O + 0.02 CDPdiacylglycerol (E coli) => CMP + 2 H+ + 0.02 Phosphatidate (E.coli) in the cytosol. CDP-Diacylglycerol pyrophostatase (Ecoli), no gene assigned.
- CTP + H+ + 0.02 Phosphatidate (E.coli) <=> Diphosphate + 0.02 CDPdiacylglycerol (E coli) in the cytosol. CDP-Diacylglycerol synthetase (Ecoli), encoded by WP_027333672.1.